output_orthofinder_from_CFT073 (PaulineGHG/aucomana): Entner-Doudoroff pathway I
Organism: an organism or community that the file does not name
6 reactions and 10 genes.

reaction | equation | compartment | EC | gene rule | PMID
2PGADEHYDRAT-RXN: Enolase | 2-phospho-D-glycerate ⇌ H2O + phosphoenolpyruvate | cytosol | - | UTI89_C3148 | -
PEPDEPHOS-RXN: Pyruvate kinase I | H+ + phosphoenolpyruvate + ADP → pyruvate + ATP | cytosol | - | (UTI89_C1868) or (UTI89_C2058) | -
GAPOXNPHOSPHN-RXN: Glyceraldehyde 3-phosphate dehydrogenase A | D-glyceraldehyde 3-phosphate + phosphate + NAD+ ⇌ H+ + 3-phospho-D-glyceroyl phosphate + NADH | cytosol | - | (UTI89_C1638) or (UTI89_C1975) | -
PHOSGLYPHOS-RXN: Phosphoglycerate kinase | 3-phospho-D-glycerate + ATP ⇌ 3-phospho-D-glyceroyl phosphate + ADP | cytosol | - | UTI89_C3309 | -
GLU6PDEHYDROG-RXN: Glucose-6-phosphate 1-dehydrogenase | D-glucopyranose 6-phosphate + NADP+ → 6-phospho D-glucono-1,5-lactone + NADPH + H+ | cytosol | - | UTI89_C2055 | -
RXN-15513: Probable phosphoglycerate mutase 2 | 2-phospho-D-glycerate ⇌ 3-phospho-D-glycerate | cytosol | - | (UTI89_C4157) or (UTI89_C5168) or (UTI89_C0752) | -

Genes: UTI89_C3148, UTI89_C1638, UTI89_C1975, UTI89_C2055, UTI89_C1868, UTI89_C2058, UTI89_C3309, UTI89_C4157, UTI89_C5168, UTI89_C0752